# Cardiolipin Biosynthesis CL(15:0/i-17:0/i-20:0/i-22:0) (SMP0301328)

Organism: Mus musculus
Category: Metabolite Pathway / Metabolic

## Summary
Cardiolipin (CL) is an important component of the inner mitochondrial membrane where it constitutes about 20% of the total lipid composition. It is essential for the optimal function of numerous enzymes that are involved in mitochondrial energy metabolism (Wikipedia). Cardiolipin biosynthesis occurs mainly in the mitochondria, but there also exists an alternative synthesis route for CDP-diacylglycerol that takes place in the endoplasmic reticulum. This second route may supplement this pathway. All membrane-localized enzymes are coloured dark green in the image. First, dihydroxyacetone phosphate (or glycerone phosphate) from glycolysis is used by the cytosolic enzyme glycerol-3-phosphate dehydrogenase [NAD(+)] to synthesize sn-glycerol 3-phosphate. Second, the mitochondrial outer membrane enzyme glycerol-3-phosphate acyltransferase esterifies an acyl-group to the sn-1 position of sn-glycerol 3-phosphate to form 1-acyl-sn-glycerol 3-phosphate (lysophosphatidic acid or LPA). Third, the enzyme 1-acyl-sn-glycerol-3-phosphate acyltransferase converts LPA into phosphatidic acid (PA or 1,2-diacyl-sn-glycerol 3-phosphate) by esterifying an acyl-group to the sn-2 position of the glycerol backbone. PA is then transferred to the inner mitochondrial membrane to continue cardiolipin synthesis. Fourth, magnesium-dependent phosphatidate cytidylyltransferase catalyzes the conversion of PA into CDP-diacylglycerol. Fifth, CDP-diacylglycerol--glycerol-3-phosphate 3-phosphatidyltransferase synthesizes phosphatidylglycerophosphate (PGP). Sixth, phosphatidylglycerophosphatase and protein-tyrosine phosphatase dephosphorylates PGP to form phosphatidylglycerol (PG). Last, cardiolipin synthase catalyzes the synthesis of cardiolipin by transferring a phosphatidyl group from a second CDP-diacylglycerol to PG. It requires a divalent metal cation cofactor.

## References
PMID 3027100, PMID 3755721, PMID 3015943, PMID 1721057, PMID 16682971, PMID 16141072